Reactions with no subsystem in Campylobacter jejuni subsp. jejuni str. RM3420
Subsystem of 1340842.3 (emmamglass/PATHGENN), a genome-scale metabolic model of Campylobacter jejuni subsp. jejuni str. RM3420. It holds 86 reactions and 86 genes.
Identifiers like fbl:Fbal_0446 are KEGG genes, often of other species, which seem to stand in for this genome's matching genes.

- D-Glucuronyl-N-acetyl-1,3-beta-D-galactosaminylproteoglycan + UDP-N-acetyl-D-galactosamine ⇌ N-Acetyl-beta-D-galactosaminyl-1,4-beta-D-glucuronyl-N-acetyl-1,3- beta-D-galactosaminylproteoglycan + UDP in the cytosol. Udp-N-Acetyl-D-Galactosamine:D-Glucuronyl-N-Acetyl-1,3-Beta-D-Galactosaminylproteoglycan Beta-1,4-N-Acetylgalactosaminyltransferase (EC 2.4.1.175), encoded by fbl:Fbal_0446.
- Citrate ⇌ Isocitrate in the cytosol. Aconitate Hydratase, Glyoxysome (EC 4.2.1.3), encoded by cjn:ICDCCJ07001_804.
- tRNA uridine + C15812 + ATP ⇌ tRNA containing s2U + C15811 + PPi + AMP in the cytosol. [enzyme]-S-sulfanylcysteine:tRNA-uridine sulfurtransferase(ATP-hydrolysing) (EC 2.8.1.4), encoded by cjj:CJJ81176_1624 or cje:Cj0053c.
- 2 GTP ⇌ cdiGMP + 2 PPi + 2 H+ in the cytosol. Pled (EC 2.7.7.65), encoded by hmr:Hipma_0333 or tfr:BR63_17360 or slac:SKTS_23530 or wen:wHa_01880 or gtl:EP073_05690 or caby:Cabys_1654 or tjr:TherJR_1765 or paco:AACT_2886 or dsf:UWK_03168 or acaa:ACAN_0617 or had:CDV25_03565 or lsd:EMK97_18055 or mzi:HWN40_06070 or drm:Dred_1554 or micg:GJV80_17860.
- H2O + cdiGMP ⇌ 5'-Phosphoguanylyl(3'->5')guanosine + H+ in the cytosol. Phosphodiesterase (Misleading) (EC 3.1.4.52), encoded by sks:FCN78_13890 or amac:MASE_09290 or mad:HP15_p187g91 or psm:PSM_A1198 or scot:HBA18_16695.
- dTDPglucose ⇌ dTDP-galactose in the cytosol. dTDPglucose 4-epimerase (EC 5.1.3.2), encoded by cjj:CJJ81176_1148.
- NAD + 4-(Phosphonooxy)-threonine → NADH + CO2 + 3-Amino-2-oxopropyl phosphate in the cytosol. 4-(phosphonooxy)threonine:NAD oxidoreductase (EC 1.1.1.262), encoded by cjj:CJJ81176_1253 or rhj:HZY79_12550.
- H2O + NAD + UDP-glucose → NADH + 4 H+ + UDPglucuronate in the cytosol. Udp Glucose Nad 6 Oxidoreductase, encoded by cll:CONCH_1190.
- N-Acetyl-beta-D-galactosaminyl-(1->4)-beta-D- glucuronosylproteoglycan + UDPglucuronate ⇌ beta-D-Glucuronosyl-(1->3)-N-acetyl-beta-D-galactosaminyl-(1->4)- beta-D-glucuronosylproteoglycan + UDP in the cytosol. Alpha-D-Glucuronate:N-Acetyl-Beta-D-Galactosaminyl-(1->4)-Beta-D-Glucuronosyl-Proteoglycan 3-Beta-Glucuronosyltransferase (EC 2.4.1.226), encoded by fbl:Fbal_0446.
- 2-Hydroxyethyl-ThPP + Pyruvate ⇌ TPP + (2S)-2-hydroxy-2-methyl-3-oxobutanoate in the cytosol. (S)-2-Acetolactate pyruvate-lyase (carboxylating) (EC 2.2.1.6), encoded by cjz:M635_07235 or cje:Cj0575.
- 2-Oxobutyrate + 2-Hydroxyethyl-ThPP ⇌ 2-Aceto-2-hydroxybutanoate + TPP in the cytosol. (S)-2-Aceto-2-hydroxybutanoate pyruvate-lyase (carboxylating) (EC 2.2.1.6), encoded by cjz:M635_07235 or cje:Cj0575.
- Pyruvate + 2-Hydroxyethyl-ThPP ⇌ TPP + ALCTT in the cytosol. 2-Acetolactate pyruvate-lyase (carboxylating) (EC 2.2.1.6), encoded by cjz:M635_07235 or cje:Cj0575.
- Succinyl-CoA + Reducedferredoxin + CO2 + H+ ⇌ Oxidizedferredoxin + CoA + 2-Oxoglutarate in the cytosol. 2-oxoglutarate synthase (EC 1.2.7.3), encoded by cjj:CJJ81176_0563 or cjj:CJJ81176_0561 or cjj:CJJ81176_0560 or cjj:CJJ81176_0562.
- 2 H+ + 2 Reducedferredoxin ⇌ H2 + 2 Oxidizedferredoxin in the cytosol. (FeFe)-hydrogenase (EC 1.12.7.2, 1.12.99.-), encoded by mfo:Metfor_0144 or hala:Hrd1104_02775 or atm:ANT_22050.
- 7 H+ + Selenite + 6 Reducedferredoxin ⇌ 3 H2O + Selenide + 6 Oxidizedferredoxin in the cytosol. Hydrogen-sulfide:ferredoxin oxidoreductase (EC 1.8.7.1), encoded by ppn:Palpr_1617.
- 3 H2O + 3 NADPH + Selenide ⇌ 3 NADP + 10 H+ + Selenite in the cytosol. Hydrogen selenide:NADP+ oxidoreductase (EC 1.8.1.2), no gene assigned.
- AMP + 2 Cytochrome c3+ + Selenite ⇌ 2 Cytochrome c2+ + Adenylylselenate in the cytosol. AMP,sulfite:(acceptor) oxidoreductase (EC 1.8.99.2), encoded by amt:Amet_3494.
- 2 Cytochrome c3+ + H2O + Nitrite ⇌ 2 Cytochrome c2+ + Nitrate + 3 H+ in the cytosol. Nitrite:(acceptor) oxidoreductase (EC 1.7.99.4), encoded by cjp:A911_03780.
- O2 + 4 H+ + 4 Cytochrome c2+ ⇌ 2 H2O + 4 Cytochrome c3+ in the cytosol. Cytochrome C Oxidase (EC 1.7.2.1, 1.9.3.1), encoded by shew:CKQ84_06780 or hhy:Halhy_4875.
- ATP + Adenylylselenate ⇌ 3'-Phosphoadenylylselenate + ADP + H+ in the cytosol. ATP:adenylylsulfate 3'-phosphotransferase (EC 2.7.1.25), encoded by hyt:HXX25_00180 or cjz:M635_02970 or cad:Curi_c25190 or ahu:A6A40_03165 or bju:BJ6T_83700 or ave:Arcve_1017 or taz:TREAZ_1731 or pmob:HG718_01310.
- 12 Reduced-ferredoxins + 40 H2O + 40 ATP + N2 ⇌ 12 Oxidized-ferredoxins + 40 ADP + 40 Phosphate + 2 NH3 + 26 H+ + 3 H2 in the cytosol. rxn41598_c (EC 1.18.6.2), no gene assigned.
- Acyl-[acyl-carrier protein] + NADP ⇌ trans-2,3-Dehydroacyl-[acyl-carrier protein] + NADPH + H+ in the cytosol. 1.3.1.10-RXN (EC 1.3.1.104, 1.3.1.39), encoded by cje:Cj1400c.
- Methanol + H2O2 → Formaldehyde + 2 H2O in the cytosol. Methanol Hydrogen Peroxide Oxidoreductase (EC 1.11.1.21, 1.11.1.6, 1.11.1.7), encoded by cje:Cj1385.
- Base Q + tRNA guanine ⇌ tRNA queuine + Guanine in the cytosol. tRNA-guanine:queuine tRNA-ribosyltransferase (EC 2.4.2.29), encoded by psf:PSE_3210 or cjy:QZ67_01082.
- O2 + L-Malate → H2O2 + Oxaloacetate in the cytosol. Malate Oxidase (EC 1.1.3.3), encoded by cjj:CJJ81176_0416.
- Chondroitin + 3-phosphoadenylylsulfate ⇌ Chondroitin 4-sulfate + Adenosine 3-5-bisphosphate + H+ in the cytosol. 3'-Phosphoadenylylsulfate:chondroitin 4'-sulfotransferase (EC 2.8.2.5), encoded by nur:ATY38_14165.
- Adenosine 3-5-bisphosphate + H2O → Phosphate + AMP in the cytosol. 3'(2'),5'-BISPHOSPHATE-NUCLEOTIDASE-RXN (EC 3.1.3.7), encoded by cjq:UC78_1616 or bcp:BLBCPU_438 or dal:Dalk_2742.
- Plastoquinol-9 + 2 Oxidized plastocyanin ⇌ Plastoquinone A + 2 Reduced plastocyanin + 2 H+ in the cytosol. Plastoquinol:oxidized-plastocyanin oxidoreductase (EC 1.10.9.1), encoded by gme:Gmet_1922.
- Plastoquinol-1 + 2 Oxidized plastocyanin ⇌ Plastoquinone-1 + 2 H+ + 2 Reduced plastocyanin in the cytosol. Plastoquinol:oxidized-plastocyanin oxidoreductase (EC 1.10.9.1), encoded by gme:Gmet_1922.
- N-Acetyl-beta-D-glucosamine + ATP ⇌ 2-acetamido-2-deoxy-1-O-phosphonato-alpha-D-glucopyranose + ADP + H+ in the cytosol. ATP:N-acetyl-D-glucosamine 1-phosphotransferase (EC 2.7.1.162), encoded by ara:Arad_0037.
- H2O + ATP + Selenomethionine ⇌ Se-Adenosylselenomethionine + Phosphate + PPi + H+ in the cytosol. Atp:L-Selenomethione S-Adenosyltransferase (EC 2.5.1.6), encoded by cje:Cj1096c.
- H2O + 2 NAD + L-Histidinol ⇌ 2 NADH + 3 H+ + L-Histidine in the cytosol. Histidinol dehydrogenase (EC 1.1.1.23), encoded by cjj:CJJ81176_1585 or tpi:TREPR_3204.
- 0.5 L-Alanine + 0.25 L-Arginine + 0.5 L-Asparagine + 0.5 L-Aspartate + 0.05 L-Cysteine + 0.25 L-Glutamine + 0.5 L-Glutamate + 0.5 Glycine + 0.05 L-Histidine + 0.5 L-Isoleucine + 0.5 L-Leucine + 0.5 L-Lysine + 0.25 L-Methionine + 0.5 L-Phenylalanine + 0.25 L-Proline + 0.5 L-Serine + 0.5 L-Threonine + 0.05 L-Tryptophan + 0.25 L-Tyrosine + 0.5 L-Valine + H2O + 20 ATP → Protein biosynthesis + 20 ADP + 20 Phosphate in the cytosol. Protein biosynthesis, no gene assigned.
- 0.4 Protein biosynthesis + 0.15 RNA transcription + 0.05 DNA replication + 0.05 Lipid + 0.2 Cofactor Pool + 20 H2O + 20 ATP → Biomass + 20 ADP + 20 Phosphate in the cytosol. Biomass Reaction, no gene assigned.
- Aldoxime ⇌ R-CN + H2O in the cytosol. Acetaldehyde oxime hydro-lyase (EC 4.99.1.5), encoded by noh:G5V57_16060.
- tRNA containing cnm5s2U + H2O + O2 ⇌ tRNA containing 5-aminomethyl-2-thiouridine + H2O2 + Glyoxalate in the cytosol. tRNA containing 5-carboxymethylaminomethyl-2-thiouridine:oxygenoxidoreductase (EC 1.5.3.-), encoded by cjj:CJJ81176_1284.
- tRNA containing 5-aminomethyl-2-thiouridine + S-Adenosyl-L-methionine ⇌ tRNA containing 5-methylaminomethyl-2-thiouridylate + S-Adenosyl-homocysteine + H+ in the cytosol. S-adenosyl-L-methionine:tRNA 5-methylaminomethyl-2-thiouridinemethyltransferase (EC 2.1.1.61), encoded by cjj:CJJ81176_1284.
- Cobalt-precorrin 6B + 2 S-Adenosyl-L-methionine ⇌ Cobalt-precorrin 8 + CO2 + 2 S-Adenosyl-homocysteine + H+ in the cytosol. precorrin-6Y C5,15-methyltransferase (decarboxylating) (EC 2.1.1.132), encoded by mmx:MmarC6_1451.
- Lipoamide + H+ + 3-Methyl-2-oxobutanoate → S-(2-Methylpropionyl)-dihydrolipoamide + CO2 in the cytosol. 3-Methyl-2-Oxobutanoate:Lipoamide Oxidoreductase(Decarboxylating And Acceptor-2-Methylpropanoylating) (EC 1.2.4.4), encoded by sta:STHERM_c19760 or nba:CUN60_05185.
- 2-Oxo-3-methylvalerate + H+ + Lipoamide ⇌ S-(2-Methylbutanoyl)-dihydrolipoamide + CO2 in the cytosol. 2-oxoisovalerate dehydrogenase, putative / 3-methyl-2-oxobutanoate dehydrogenase, putative / branched-chain alpha-keto acid dehydrogenase E1 alpha subunit, putative (EC 1.2.4.4), encoded by sta:STHERM_c19760 or nba:CUN60_05185.
- tRNA with a 3' cytidine + CTP ⇌ tRNA with a 3' CC + PPi + H+ in the cytosol. CTP:tRNA cytidylyltransferase (EC 2.7.7.72), encoded by cjj:CJJ81176_0810.
- tRNA with a 3' CC + ATP ⇌ tRNA with a 3' CCA end + PPi + H+ in the cytosol. ATP:tRNA adenylyltransferase (EC 2.7.7.72), encoded by cjj:CJJ81176_0810.
- Se-Methylselenocysteine + (5-L-Glutamyl)-peptide ⇌ 5-L-Glutamyl-Se-methylselenocysteine + Peptide in the cytosol. (5-L-Glutamyl)-Peptide:Se-Methylselenocysteine 5-Glutamyltransferase (EC 2.3.2.2), encoded by ccol:BN865_04090c or cjm:CJM1_0038.
- Leukotriene C4 + H2O ⇌ LTD4 + 2-Aminoglutaric acid in the cytosol. gamma-glutamyltranspeptidase family protein (EC 2.3.2.2), encoded by ccol:BN865_04090c or cjm:CJM1_0038.
- 2-Aminoglutaric acid + H+ + L-3-Cyanoalanine → gamma-Glutamyl-3-aminopropiononitrile + H2O + CO2 in the cytosol. Gamma Glutamyl Beta Aminopropiononitrile Amidohydrolase, encoded by ccol:BN865_04090c or cjm:CJM1_0038.
- (2Z,6Z,10Z,14Z,18Z,22Z,26Z,30Z,34E,38E)-3,7,11,15,19,23,27,31,35,39,43-undecamethyltetratetraconta-2,6,10,14,18,22,26,30,34,38,42-undecaen-1-yl phosphate + UDP-glucose ⇌ alpha-D-Glucopyranosyl-diphospho-ditrans,octacis-undecaprenol + UMP in the cytosol. UDP-glucose:ditrans,octacis-undecaprenyl-phosphate glucose phosphotransferase (EC 2.7.8.31), encoded by bic:LMTR13_09660.
- H2S + 3 H2O + NADP ⇌ NADPH + 5 H+ + Sulfite in the cytosol. Hydrogen Sulfide Nadp Oxidoreductase, encoded by mdr:MDOR_23490.
- H2S2O3 + O-Acetyl-L-serine + trdrd ⇌ Acetate + H+ + Sulfite + L-Cysteine + trdox in the cytosol. O3-Acetyl-L-serine acetate-lyase (adding hydrogen sulfide) (EC 2.5.1.47, 2.5.1.49), encoded by cje:Cj0912c.
- Monocarboxylic acid amide + H2O ⇌ NH3 + Carboxylic acid in the cytosol. Monocarboxylic acid amide amidohydrolase (EC 3.5.1.4), encoded by lagg:B0E33_10030 or vei:Veis_0353.
- N-Acetylmuramoyl-Ala + H2O ⇌ N-Acetyl-D-muramoate + L-Alanine in the cytosol. N-Acetylmuramoyl-Ala amidohydrolase (EC 3.5.1.28), encoded by roc:HF520_02550 or thet:F1847_00260 or cjj:CJJ81176_1285.
- Glycogenin + UDP-glucose ⇌ alpha-D-Glucosylglycogenin + UDP in the cytosol. UDP-alpha-D-glucose:glycogenin alpha-D-glucosyltransferase (EC 2.4.1.186), encoded by lxl:KDY119_03249.
- H2O + 1,3-Bisphospho-D-glycerate → Phosphate + H+ + 3-Phosphoglycerate in the cytosol. Acylphosphatase (EC 3.6.1.7), encoded by laca:LAC1533_1324.
- Vitamin K + NADH + H+ ⇌ Reduced Vitamin K + NAD in the cytosol. NADH:(quinone-acceptor) oxidoreductase (EC 1.6.5.2), encoded by meth:MBMB1_1731.
- CDP-1,2-ditetradecanoylglycerol + H2O ⇌ 1,2-ditetradecanoyl-sn-glycerol 3-phosphate + CMP + H+ in the cytosol. CDP-Diacylglycerol pyrophostatase (n-C14:0) (EC 3.6.1.26), no gene assigned.
- 1,2-Diacyl-sn-glycerol ditetradecanoyl + ATP ⇌ ADP + 1,2-ditetradecanoyl-sn-glycerol 3-phosphate in the cytosol. diacylglycerol kinase (n-C14:0) (EC 2.7.1.107), no gene assigned.
- H2O + 1,2-ditetradecanoyl-sn-glycerol 3-phosphate ⇌ H+ + Myristic acid + 2-tetradecanoyl-sn-glycerol 3-phosphate in the cytosol. Phospholipase A1 (phosphatidate, n-C14:0) (periplasm) (EC 3.1.1.32), no gene assigned.
- 2-tetradecanoyl-sn-glycerol 3-phosphate + H2O ⇌ Myristic acid + 2 H+ + Glycerol-3-phosphate in the cytosol. Lysophospholipase L2 (2-acylglycerophosphotidate, n-C14:0) (EC 3.1.1.5), no gene assigned.
- 2-hexadecanoyl-sn-glycerol 3-phosphate + H2O ⇌ Palmitate + 2 H+ + Glycerol-3-phosphate in the cytosol. Lysophospholipase L2 (2-acylglycerophosphotidate, n-C16:0) (EC 3.1.1.5), no gene assigned.
- 1-octadecanoyl-sn-glycerol 3-phosphate + H2O ⇌ H+ + Glycerol-3-phosphate + ocdca in the cytosol. Lysophospholipase L1 (2-acylglycerophosphotidate, n-C18:0) (periplasm) (EC 3.1.1.5), no gene assigned.
- Glycerol-3-phosphate + CDP-1,2-ditetradecanoylglycerol ⇌ Phosphatidylglycerophosphate ditetradecanoyl + CMP in the cytosol. Phosphatidylglycerol synthase (n-C14:0) (EC 2.7.8.5), no gene assigned.
- 0.005 Phosphatidylglycerophosphate ditetradecanoyl + 0.005 Phosphatidylglycerophosphate dihexadecanoyl + 0.005 Phosphatidylglycerol dioctadecanoyl + 0.005 Diglucosyl-1,2 dipalmitoylglycerol + 0.005 Diglucosyl-1,2 dimyristoylglycerol + 0.005 Monoglucosyl-1,2 dipalmitoylglycerol + 0.005 Monoglucosyl-1,2 dimyristoylglycerol → Lipid in the cytosol. Lipid composition, no gene assigned.
- Glycerol-3-phosphate + CDP-1,2-dihexadecanoylglycerol ⇌ Phosphatidylglycerophosphate dihexadecanoyl + CMP in the cytosol. Phosphatidylglycerol synthase (n-C16:0) (EC 2.7.8.5), no gene assigned.
- ocdca + 8 H2O + ATP + 8 NAD + 9 CoA + 8 Ubiquinone-8 ⇌ 8 Ubiquinol-8 + 8 NADH + PPi + AMP + 9 Acetyl-CoA + 9 H+ in the cytosol. Fatty acid oxidation (octadecanoate:ubiquinone), no gene assigned.
- Acetyl-CoA + Carboxybiotin-carboxyl-carrier protein ⇌ Malonyl-CoA + Holo-[carboxylase] in the cytosol. Acetyl-Coa Carboxylase (Biotin-Dependent) (EC 6.4.1.2), encoded by cju:C8J_0418 or cjm:CJM1_0126.
- H2CO3 + Holo-[carboxylase] + ATP ⇌ Carboxybiotin-carboxyl-carrier protein + ADP + Phosphate + H+ in the cytosol. biotin carboxylase (EC 6.3.4.14), encoded by cjj:CJJ81176_1307.
- 7 H2O + ATP + 7 NAD + 8 CoA + Palmitate + 7 Ubiquinone-8 ⇌ 7 NADH + PPi + AMP + 8 Acetyl-CoA + 8 H+ + 7 Ubiquinol-8 in the cytosol. Fatty acid oxidation (hexadecanoate:ubiquinone), no gene assigned.
- 6 H2O + ATP + 6 NAD + 7 CoA + Myristic acid + 6 Ubiquinone-8 ⇌ 6 NADH + PPi + AMP + 7 Acetyl-CoA + 7 H+ + 6 Ubiquinol-8 in the cytosol. Fatty acid oxidation (tetradecanoate:ubiquinone), no gene assigned.
- 0.005 Ca2+ + 0.005 BIOT + 0.005 PAN + 0.005 Pyridoxol + 0.005 Folate + 0.005 Nicotinamide + 0.005 ABEE + 0.005 Riboflavin + 0.005 Thiamin + 0.005 Co2+ + 0.005 Mn2+ + 0.005 Mg + 0.005 Na+ + 0.005 Fe2+ + 0.005 K+ + 0.005 Cl- + 0.005 Acetyl-CoA + 0.0005 CoA + 0.0005 FAD + 0.005 NAD + 0.005 NADH + 0.005 NADP + 0.005 NADPH + 0.005 ATP + 0.005 ADP + 0.5 Phosphate + 0.005 PPi + 0.005 GTP + 0.005 GDP → Cofactor Pool in the cytosol. Cofactor Pool, no gene assigned.
- H2O + 1,2-dioctadecanoyl-sn-glycerol 3-phosphate ⇌ 2 H+ + ocdca + 1-octadecanoyl-sn-glycerol 3-phosphate in the cytosol. Phospholipase A2 (phosphatidate, n-C18:0) (periplasm) (EC 3.1.1.4), no gene assigned.
- H2O + 1,2-dihexadecanoyl-sn-glycerol 3-phosphate ⇌ H+ + Palmitate + 2-hexadecanoyl-sn-glycerol 3-phosphate in the cytosol. Phospholipase A1 (phosphatidate, n-C16:0) (periplasm) (EC 3.1.1.32), no gene assigned.
- CDP-1,2-dihexadecanoylglycerol + H2O ⇌ 1,2-dihexadecanoyl-sn-glycerol 3-phosphate + CMP + H+ in the cytosol. CDP-Diacylglycerol pyrophostatase (n-C16:0) (EC 3.6.1.26), no gene assigned.
- ATP + 1,2-Diacyl-sn-glycerol dihexadecanoyl ⇌ ADP + 1,2-dihexadecanoyl-sn-glycerol 3-phosphate in the cytosol. diacylglycerol kinase (n-C16:0) (EC 2.7.1.107), no gene assigned.
- H2O [extracellular] + 2 K+ [extracellular] + 3 Na+ [extracellular] + ATP [cytosol] ⇌ 2 K+ [cytosol] + 3 Na+ [cytosol] + ADP [cytosol] + Phosphate [cytosol] + H+ [cytosol]. Sodium Pump (EC 3.6.3.9, 7.2.2.l), no gene assigned.
- 1,2-Diacyl-sn-glycerol dihexadecanoyl + UDP-glucose ⇌ UDP + Monoglucosyl-1,2 dipalmitoylglycerol in the cytosol. palmitoyl-UDP-glucosyltransferase (monoglucosyl), no gene assigned.
- Monoglucosyl-1,2 dipalmitoylglycerol + UDP-glucose ⇌ Diglucosyl-1,2 dipalmitoylglycerol + UDP in the cytosol. palmitoyl-UDP-glucosyltransferase (diglucosyl), no gene assigned.
- UDP-glucose + 1,2-Diacyl-sn-glycerol ditetradecanoyl ⇌ UDP + Monoglucosyl-1,2 dimyristoylglycerol in the cytosol. myristoyl-UDP-glucosyltransferase (monoglucosyl), no gene assigned.
- Monoglucosyl-1,2 dimyristoylglycerol + UDP-glucose ⇌ Diglucosyl-1,2 dimyristoylglycerol + UDP in the cytosol. myristoyl-UDP-glucosyltransferase (diglucosyl), no gene assigned.
- H2O + ATP + CO2 + AIR → ADP + Phosphate + 2 H+ + 5'-Phosphoribosyl-4-carboxy-5-aminoimidazole in the cytosol. phosphoribosylaminoimidazole carboxylase (ATP-dependent), no gene assigned.
- dATP + 0.5 dCTP + TTP + 0.5 dGTP + 4 ATP + H2O → DNA replication + 4 ADP + 4 Phosphate + PPi in the cytosol. DNA replication, no gene assigned.
- 0.5 CTP + 0.5 UTP + 2 ATP + 0.5 GTP + H2O → RNA transcription + 2 ADP + 2 Phosphate + PPi in the cytosol. RNA transcription, no gene assigned.
- ATP + NH3 + L-Aspartate → L-Asparagine + ADP + Phosphate + H+ in the cytosol. L-Aspartate:ammonia ligase (ADP-forming) (EC 6.3.1.4), no gene assigned.
- ADP + GTP + H+ ⇌ H2O + Phosphate + AppppA in the cytosol. 5',5'''-P-1,P-4-tetraphosphate phosphorylase, no gene assigned.
- 3 Fumarate + ProtoporphyrinogenIX ⇌ 3 Succinate + Protoporphyrin in the cytosol. protoporphyrinogen oxidase (anaerobic) (EC 1.3.3.4), no gene assigned.
- ProtoporphyrinogenIX ⇌ 6 H+ + Protoporphyrin in the cytosol. protoporphyrinogen oxidase anaerobic, no gene assigned.
- cardiolipin tetraoctadecanoyl + H2O ⇌ 1,2-dioctadecanoyl-sn-glycerol 3-phosphate + Phosphatidylglycerol dioctadecanoyl in the cytosol. cardiolipin hydrolase (periplasm, n-C18:0), no gene assigned.
- 2 Phosphatidylglycerol dioctadecanoyl ⇌ Glycerol + cardiolipin tetraoctadecanoyl in the cytosol. cardiolipin synthase (periplasmic, n-C18:0), no gene assigned.

Genes: cjj:CJJ81176_1307, fbl:Fbal_0446, cjn:ICDCCJ07001_804, cjj:CJJ81176_1624, cje:Cj0053c, hmr:Hipma_0333, tfr:BR63_17360, slac:SKTS_23530, wen:wHa_01880, gtl:EP073_05690, caby:Cabys_1654, tjr:TherJR_1765, paco:AACT_2886, dsf:UWK_03168, acaa:ACAN_0617, had:CDV25_03565, lsd:EMK97_18055, mzi:HWN40_06070, drm:Dred_1554, micg:GJV80_17860, cjj:CJJ81176_1148, cjj:CJJ81176_1253, rhj:HZY79_12550, cju:C8J_0418, cjm:CJM1_0126, cll:CONCH_1190, cjz:M635_07235, cje:Cj0575, cjj:CJJ81176_0563, cjj:CJJ81176_0561, cjj:CJJ81176_0560, cjj:CJJ81176_0562, cje:Cj1400c, cje:Cj1385, sks:FCN78_13890, amac:MASE_09290, mad:HP15_p187g91, psm:PSM_A1198, scot:HBA18_16695, mfo:Metfor_0144, hala:Hrd1104_02775, atm:ANT_22050, hyt:HXX25_00180, cjz:M635_02970, cad:Curi_c25190, ahu:A6A40_03165, bju:BJ6T_83700, ave:Arcve_1017, taz:TREAZ_1731, pmob:HG718_01310, cjq:UC78_1616, bcp:BLBCPU_438, dal:Dalk_2742, cjp:A911_03780, amt:Amet_3494, psf:PSE_3210, cjy:QZ67_01082, cjj:CJJ81176_0416, nur:ATY38_14165, gme:Gmet_1922, ara:Arad_0037, cje:Cj1096c, cjj:CJJ81176_1585, tpi:TREPR_3204, noh:G5V57_16060, cjj:CJJ81176_1284, sta:STHERM_c19760, nba:CUN60_05185, cjj:CJJ81176_0810, ccol:BN865_04090c, cjm:CJM1_0038, mmx:MmarC6_1451, bic:LMTR13_09660, mdr:MDOR_23490, lagg:B0E33_10030, vei:Veis_0353, roc:HF520_02550, thet:F1847_00260, cjj:CJJ81176_1285, lxl:KDY119_03249, laca:LAC1533_1324, shew:CKQ84_06780, hhy:Halhy_4875, cje:Cj0912c, ppn:Palpr_1617, meth:MBMB1_1731